filtered-Reactions.tbl (DriesClose/Validation-PaRMMoSaHN): L-citrulline biosynthesis
Organism: an organism or community that the file does not name
6 reactions and 5 genes.

1. L-Glutamine amidohydrolase (rxn00189_c0), EC 3.5.1.38, 3.5.1.2
   H2O + L-Glutamine -> NH3 + L-Glutamate  (cytosol)
   Genes: NOEMGP_08795 or NOEMGP_22515

2. ATP:L-glutamate 5-phosphotransferase (rxn00179_c0), EC 2.7.2.11
   ATP + L-Glutamate <-> ADP + L-Glutamyl 5-phosphate  (cytosol)
   Genes: NOEMGP_02290

3. L-glutamate-5-semialdehyde:NADP+ 5-oxidoreductase (phosphorylating) (rxn02373_c0), EC 1.2.1.41
   H+ + NADPH + L-Glutamyl 5-phosphate -> Phosphate + NADP + L-Glutamate5-semialdehyde  (cytosol)
   Genes: NOEMGP_02305

4. Carbamoyl-phosphate:L-ornithine carbamoyltransferase (rxn01019_c0), EC 2.1.3.3
   Carbamoylphosphate + Ornithine -> H+ + Phosphate + Citrulline  (cytosol)
   Genes: NOEMGP_01130

5. D-Glutamine amidohydrolase (rxn01153_c0), EC 3.5.1.38, 3.5.1.2
   H2O + D-Glutamine -> NH3 + D-Glutamate  (cytosol)
   Genes: NOEMGP_08795 or NOEMGP_22515

6. (S)-4-Amino-5-oxopentanoate:NADP+ 5-oxidoreductase (rxn02990_c0), EC 1.2.1.41
   NADPH + L-Glutamyl 1-phosphate -> Phosphate + NADP + L-Glutamate1-semialdehyde  (cytosol)
   Genes: NOEMGP_02305

Genes: NOEMGP_02290, NOEMGP_08795, NOEMGP_22515, NOEMGP_01130, NOEMGP_02305